# Nucleotide metabolism - Paraburkholderia caffeinilytica
KEGG pathway pcaf01232
Organism: Paraburkholderia caffeinilytica (Prokaryotes > Bacteria > Betaproteobacteria > Paraburkholderia)
Genes are placed on KEGG's reference pathway by orthology. The organism may not use every step.
Class: Pathway map

## Guanine ribonucleotide biosynthesis, IMP => GDP,GTP (module M00050, complete in this genome)
1) IMP => Xanthosine 5'-phosphate. IMP + NAD+ + H2O <=> Xanthosine 5'-phosphate + NADH + H+ (R01130, EC 1.1.1.205). Catalysed by IMP dehydrogenase: DSC91_003750.
2) Xanthosine 5'-phosphate => GMP. ATP + Xanthosine 5'-phosphate + Ammonia <=> AMP + Diphosphate + GMP (R01230, EC 6.3.5.2). Catalysed by GMP synthase (glutamine-hydrolysing): DSC91_003748, DSC91_005327. Alternatively: ATP + Xanthosine 5'-phosphate + L-Glutamine + H2O <=> AMP + Diphosphate + GMP + L-Glutamate (R01231, EC 6.3.5.2). Catalysed by GMP synthase (glutamine-hydrolysing): DSC91_003748, DSC91_005327.
3) GMP <=> GDP. ATP + GMP <=> ADP + GDP (R00332, EC 2.7.4.8). Catalysed by guanylate kinase: DSC91_004477.
4) GDP <=> GTP. ATP + GDP <=> ADP + GTP (R00330, EC 2.7.4.6). Catalysed by nucleoside-diphosphate kinase: DSC91_003899.

## Pyrimidine ribonucleotide biosynthesis, UMP => UDP/UTP,CDP/CTP (module M00052, complete in this genome)
1) UMP <=> UDP. ATP + UMP <=> ADP + UDP (R00158, EC 2.7.4.22). Catalysed by uridylate kinase: DSC91_003776.
2) UDP <=> UTP. ATP + UDP <=> ADP + UTP (R00156, EC 2.7.4.6). Catalysed by nucleoside-diphosphate kinase: DSC91_003899.
3) UTP => CTP. ATP + UTP + Ammonia <=> ADP + Orthophosphate + CTP (R00571, EC 6.3.4.2). Catalysed by CTP synthase: DSC91_003917. Alternatively: ATP + UTP + L-Glutamine + H2O <=> ADP + Orthophosphate + CTP + L-Glutamate (R00573, EC 6.3.4.2). Catalysed by CTP synthase: DSC91_003917.
4) CTP <=> CDP. ATP + CDP <=> ADP + CTP (R00570, EC 2.7.4.6). Catalysed by nucleoside-diphosphate kinase: DSC91_003899.

## Adenine ribonucleotide degradation, AMP => Urate (module M00958, complete in this genome)
1) AMP => IMP. Reaction R00181. No gene is listed for this step.
2) IMP => Inosine. IMP + H2O <=> Inosine + Orthophosphate (R01126, EC 3.1.3.5). Catalysed by 5'-nucleotidase: DSC91_005810; 5'/3'-nucleotidase: DSC91_001321.
3) From the substrate of step 1: AMP => Adenosine. AMP + H2O <=> Adenosine + Orthophosphate (R00183, EC 3.1.3.5). Catalysed by 5'-nucleotidase: DSC91_005810; 5'/3'-nucleotidase: DSC91_001321.
4) Adenosine => Inosine. Adenosine + H2O <=> Inosine + Ammonia (R01560, EC 3.5.4.4). Catalysed by purine-nucleoside/S-methyl-5'-thioadenosine phosphorylase / adenosine deaminase: DSC91_007097.
5) Inosine <=> Hypoxanthine. Inosine + Orthophosphate <=> Hypoxanthine + alpha-D-Ribose 1-phosphate (R01863, EC 2.4.2.1). Catalysed by purine-nucleoside/S-methyl-5'-thioadenosine phosphorylase / adenosine deaminase: DSC91_007097; purine/pyrimidine-nucleoside phosphorylase: DSC91_002177.
6) Hypoxanthine => Xanthine. Hypoxanthine + NAD+ + H2O <=> Xanthine + NADH + H+ (R01768, EC 1.17.1.4). Catalysed by xanthine dehydrogenase YagR molybdenum-binding subunit: DSC91_002015; xanthine dehydrogenase YagS FAD-binding subunit: DSC91_002014; xanthine dehydrogenase small subunit: DSC91_004433, DSC91_005968; xanthine dehydrogenase large subunit: DSC91_005969; xanthine dehydrogenase YagT iron-sulfur-binding subunit: DSC91_002013.
7) Xanthine => Urate. Xanthine + NAD+ + H2O <=> Urate + NADH + H+ (R02103, EC 1.17.1.4). Catalysed by xanthine dehydrogenase YagR molybdenum-binding subunit: DSC91_002015; xanthine dehydrogenase YagS FAD-binding subunit: DSC91_002014; xanthine dehydrogenase small subunit: DSC91_004433, DSC91_005968; xanthine dehydrogenase large subunit: DSC91_005969; xanthine dehydrogenase YagT iron-sulfur-binding subunit: DSC91_002013.

## Guanine ribonucleotide degradation, GMP => Urate (module M00959, complete in this genome)
1) GMP => Guanosine. GMP + H2O <=> Guanosine + Orthophosphate (R01227, EC 3.1.3.5). Catalysed by 5'-nucleotidase: DSC91_005810; 5'/3'-nucleotidase: DSC91_001321.
2) Guanosine <=> Guanine. Guanosine + Orthophosphate <=> Guanine + alpha-D-Ribose 1-phosphate (R02147, EC 2.4.2.1). Catalysed by purine-nucleoside/S-methyl-5'-thioadenosine phosphorylase / adenosine deaminase: DSC91_007097; purine/pyrimidine-nucleoside phosphorylase: DSC91_002177.
3) Guanine => Xanthine. Guanine + H2O <=> Xanthine + Ammonia (R01676, EC 3.5.4.3). Catalysed by guanine deaminase: DSC91_004437.
4) Xanthine => Urate. Reaction R02103 (DSC91_002015, DSC91_002014, DSC91_004433, DSC91_005968, DSC91_005969, DSC91_002013), as in step 7 of module M00958.

## Deoxyribonucleotide biosynthesis, ADP/GDP/CDP/UDP => dATP/dGTP/dCTP/dUTP (module M00053, partly present)
1) ADP => dADP. dADP + Thioredoxin disulfide + H2O <=> Thioredoxin + ADP (R02017, EC 1.17.4.1). Catalysed by ribonucleoside-diphosphate reductase alpha chain: DSC91_001635, DSC91_004854.
2) dADP <=> dATP. ATP + dADP <=> ADP + dATP (R01137, EC 2.7.4.6). Catalysed by nucleoside-diphosphate kinase: DSC91_003899.
3) New starting compound: GDP => dGDP. dGDP + Thioredoxin disulfide + H2O <=> GDP + Thioredoxin (R02019, EC 1.17.4.1). Catalysed by ribonucleoside-diphosphate reductase alpha chain: DSC91_001635, DSC91_004854.
4) dGDP <=> dGTP. ATP + dGDP <=> ADP + dGTP (R01857, EC 2.7.4.6). Catalysed by nucleoside-diphosphate kinase: DSC91_003899.
5) New starting compound: CDP => dCDP. dCDP + Thioredoxin disulfide + H2O <=> Thioredoxin + CDP (R02024, EC 1.17.4.1). Catalysed by ribonucleoside-diphosphate reductase alpha chain: DSC91_001635, DSC91_004854.
6) dCDP <=> dCTP. ATP + dCDP <=> ADP + dCTP (R02326, EC 2.7.4.6). Catalysed by nucleoside-diphosphate kinase: DSC91_003899.
7) New starting compound: UDP <=> dUDP. dUDP + Thioredoxin disulfide + H2O <=> Thioredoxin + UDP (R02018, EC 1.17.4.1). Catalysed by ribonucleoside-diphosphate reductase alpha chain: DSC91_001635, DSC91_004854.
8) dUDP <=> dUTP. ATP + dUDP <=> ADP + dUTP (R02331, EC 2.7.4.6). Catalysed by nucleoside-diphosphate kinase: DSC91_003899.

## Pyrimidine deoxyribonucleotide biosynthesis, UDP => dTTP (module M00938, partly present)
1) UDP <=> dUDP. Reaction R02018 (DSC91_001635, DSC91_004854), as in step 7 of module M00053.
2) dUDP <=> dUTP. Reaction R02331 (DSC91_003899), as in step 8 of module M00053.
3) dUTP => dUMP. dUTP + H2O <=> dUMP + Diphosphate (R02100, EC 3.6.1.23). Catalysed by dUTP diphosphatase: DSC91_004568.
4) dUMP => dTMP. dUMP + 5,10-Methylenetetrahydrofolate <=> Dihydrofolate + dTMP (R02101, EC 2.1.1.45). Catalysed by thymidylate synthase: DSC91_004347.
5) dTMP => dTDP. ATP + dTMP <=> ADP + dTDP (R02094, EC 2.7.4.9). Catalysed by dTMP kinase: DSC91_007417.
6) dTDP <=> dTTP. ATP + dTDP <=> ADP + dTTP (R02093, EC 2.7.4.6). Catalysed by nucleoside-diphosphate kinase: DSC91_003899.

## Adenine ribonucleotide biosynthesis, IMP => ADP,ATP (module M00049, partly present)
1) IMP => N6-(1,2-Dicarboxyethyl)-AMP. Reaction R01135. No gene is listed for this step.
2) N6-(1,2-Dicarboxyethyl)-AMP => AMP. N6-(1,2-Dicarboxyethyl)-AMP <=> Fumarate + AMP (R01083, EC 4.3.2.2). Catalysed by adenylosuccinate lyase: DSC91_004783.
3) AMP <=> ADP. ATP + AMP <=> 2 ADP (R00127, EC 2.7.4.3). Catalysed by adenylate kinase: DSC91_004609.
4) ADP <=> ATP. ATP + NDP <=> ADP + Nucleoside triphosphate (R00331, EC 2.7.4.6). Catalysed by nucleoside-diphosphate kinase: DSC91_003899.

## Further reactions
- AMP => Adenine. AMP + H2O <=> Adenine + D-Ribose 5-phosphate (R00182, EC 3.2.2.4). Catalysed by AMP nucleosidase: DSC91_002825.
- Adenine => Hypoxanthine. Adenine + H2O <=> Hypoxanthine + Ammonia (R01244, EC 3.5.4.2). Catalysed by adenine deaminase: DSC91_004436.
- Hypoxanthine => IMP. IMP + Diphosphate <=> Hypoxanthine + 5-Phospho-alpha-D-ribose 1-diphosphate (R01132, EC 2.4.2.8). Catalysed by hypoxanthine phosphoribosyltransferase: DSC91_004860.
- dGMP => Deoxyguanosine. dGMP + H2O <=> Deoxyguanosine + Orthophosphate (R01968, EC 3.1.3.5). Catalysed by 5'-nucleotidase: DSC91_005810; 5'/3'-nucleotidase: DSC91_001321.
- Guanine => GMP. GMP + Diphosphate <=> Guanine + 5-Phospho-alpha-D-ribose 1-diphosphate (R01229, EC 2.4.2.8). Catalysed by hypoxanthine phosphoribosyltransferase: DSC91_004860.
- dGMP <=> dGDP. ATP + dGMP <=> ADP + dGDP (R02090, EC 2.7.4.8). Catalysed by guanylate kinase: DSC91_004477.
- Cytosine => Uracil. Cytosine + H2O <=> Uracil + Ammonia (R00974, EC 3.5.4.1). Catalysed by cytosine/creatinine deaminase: DSC91_003959.
- Uracil => UMP. UMP + Diphosphate <=> Uracil + 5-Phospho-alpha-D-ribose 1-diphosphate (R00966, EC 2.4.2.9). Catalysed by uracil phosphoribosyltransferase: DSC91_006363; pyrimidine operon attenuation protein / uracil phosphoribosyltransferase: DSC91_006034.
- UMP => Uridine. UMP + H2O <=> Uridine + Orthophosphate (R00963, EC 3.1.3.5). Catalysed by 5'-nucleotidase: DSC91_005810; 5'/3'-nucleotidase: DSC91_001321.
- Uridine <=> Uracil. Uridine + Orthophosphate <=> Uracil + alpha-D-Ribose 1-phosphate (R01876, EC 2.4.2.2). Catalysed by purine/pyrimidine-nucleoside phosphorylase: DSC91_002177.
- CMP => Cytidine. CMP + H2O <=> Cytidine + Orthophosphate (R00511, EC 3.1.3.5). Catalysed by 5'-nucleotidase: DSC91_005810; 5'/3'-nucleotidase: DSC91_001321.
- CMP <=> CDP. ATP + CMP <=> ADP + CDP (R00512, EC 2.7.4.25). Catalysed by CMP/dCMP kinase: DSC91_004399.
- Cytidine => Uridine. Cytidine + H2O <=> Uridine + Ammonia (R01878, EC 3.5.4.5). Catalysed by cytidine deaminase: DSC91_000622.
- Cytidine <=> Cytosine. Cytidine + Orthophosphate <=> Cytosine + alpha-D-Ribose 1-phosphate (R02296, EC 2.4.2.2). Catalysed by purine/pyrimidine-nucleoside phosphorylase: DSC91_002177.
- dUMP => dUDP. ATP + dUMP <=> ADP + dUDP (R02098, EC 2.7.4.9). Catalysed by dTMP kinase: DSC91_007417.
- dUMP => Deoxyuridine. dUMP + H2O <=> Deoxyuridine + Orthophosphate (R02102, EC 3.1.3.5). Catalysed by 5'-nucleotidase: DSC91_005810; 5'/3'-nucleotidase: DSC91_001321.
- dCMP => Deoxycytidine. dCMP + H2O <=> Deoxycytidine + Orthophosphate (R01664, EC 3.1.3.5). Catalysed by 5'-nucleotidase: DSC91_005810; 5'/3'-nucleotidase: DSC91_001321.
- dCMP <=> dCDP. ATP + dCMP <=> ADP + dCDP (R01665, EC 2.7.4.25). Catalysed by CMP/dCMP kinase: DSC91_004399.
- Deoxycytidine => Deoxyuridine. Deoxycytidine + H2O <=> Deoxyuridine + Ammonia (R02485, EC 3.5.4.5). Catalysed by cytidine deaminase: DSC91_000622.
- dCTP => dUTP. dCTP + H2O <=> dUTP + Ammonia (R02325, EC 3.5.4.13). Catalysed by dCTP deaminase: DSC91_006165.
- dTMP => Thymidine. dTMP + H2O <=> Thymidine + Orthophosphate (R01569, EC 3.1.3.5). Catalysed by 5'-nucleotidase: DSC91_005810; 5'/3'-nucleotidase: DSC91_001321.
- Thymidine <=> Thymine. Thymidine + Orthophosphate <=> Thymine + 2-Deoxy-D-ribose 1-phosphate (R01570, EC 2.4.2.2, 2.4.2.4). Catalysed by thymidine phosphorylase: DSC91_003643; purine/pyrimidine-nucleoside phosphorylase: DSC91_002177.
- dTTP => dTMP. dTTP + H2O <=> dTMP + Diphosphate (R11323, EC 3.6.1.-). Catalysed by nucleoside triphosphate pyrophosphatase: DSC91_006354.
- Adenosine <=> AMP. ATP + Adenosine <=> ADP + AMP (R00185, EC 2.7.1.20). Catalysed by adenosine kinase: DSC91_004848.
- Adenosine <=> Adenine. Adenosine + Orthophosphate <=> Adenine + alpha-D-Ribose 1-phosphate (R01561, EC 2.4.2.1). Catalysed by purine-nucleoside/S-methyl-5'-thioadenosine phosphorylase / adenosine deaminase: DSC91_007097; purine/pyrimidine-nucleoside phosphorylase: DSC91_002177.
- Xanthine => Xanthosine 5'-phosphate. Xanthosine 5'-phosphate + Diphosphate <=> Xanthine + 5-Phospho-alpha-D-ribose 1-diphosphate (R02142, EC 2.4.2.8). Catalysed by hypoxanthine phosphoribosyltransferase: DSC91_004860.
- Xanthosine 5'-phosphate => Xanthosine. Xanthosine 5'-phosphate + H2O <=> Xanthosine + Orthophosphate (R02719, EC 3.1.3.5). Catalysed by 5'-nucleotidase: DSC91_005810; 5'/3'-nucleotidase: DSC91_001321.
- Xanthosine <=> Xanthine. Xanthosine + Orthophosphate <=> Xanthine + alpha-D-Ribose 1-phosphate (R02297, EC 2.4.2.1). Catalysed by purine/pyrimidine-nucleoside phosphorylase: DSC91_002177.
- UTP => UMP. UTP + H2O <=> UMP + Diphosphate (R00662, EC 3.6.1.-). Catalysed by nucleoside triphosphate pyrophosphatase: DSC91_006354; UTP pyrophosphatase: DSC91_004006.
- CTP => CMP. CTP + H2O <=> CMP + Diphosphate (R00515, EC 3.6.1.-). Catalysed by nucleoside triphosphate pyrophosphatase: DSC91_006354.
- dIDP <=> dITP. ATP + dIDP <=> ADP + dITP (R03530, EC 2.7.4.6). Catalysed by nucleoside-diphosphate kinase: DSC91_003899.
- 2'-Deoxyinosine 5'-phosphate => Deoxyinosine. 2'-Deoxyinosine 5'-phosphate + H2O <=> Deoxyinosine + Orthophosphate (R12958, EC 3.1.3.5). Catalysed by 5'-nucleotidase: DSC91_005810; 5'/3'-nucleotidase: DSC91_001321.
- IDP <=> ITP. ATP + IDP <=> ADP + ITP (R00722, EC 2.7.4.6). Catalysed by nucleoside-diphosphate kinase: DSC91_003899.
- dAMP <=> dADP. ATP + dAMP <=> ADP + dADP (R01547, EC 2.7.4.3). Catalysed by adenylate kinase: DSC91_004609.
- dAMP => Deoxyadenosine. dAMP + H2O <=> Deoxyadenosine + Orthophosphate (R02088, EC 3.1.3.5). Catalysed by 5'-nucleotidase: DSC91_005810; 5'/3'-nucleotidase: DSC91_001321.

## Modules complete in this genome
- Guanine ribonucleotide biosynthesis, IMP => GDP,GTP (M00050)
- Pyrimidine ribonucleotide biosynthesis, UMP => UDP/UTP,CDP/CTP (M00052)
- Guanine ribonucleotide degradation, GMP => Urate (M00959)
- Adenine ribonucleotide degradation, AMP => Urate (M00958)
